2014_05_23_models_and_deads (marichards/methanococcus): Porphyrin and chlorophyll metabolism
Organism: an organism or community that the file does not name
20 reactions and 14 genes.
The model file names no subsystems; reactions are grouped by the subsystem or pathway that their identifiers have in BiGG, VMH, KEGG or MetaCyc, so a group may be only a fragment of its pathway.

1. S-Adenosyl-L-methionine:uroporphyrin-III C-methyltransferase, EC 4.99.1.4
   2 H + Siroheme <=> Sirohydrochlorin + Fe2  (cytosol)
   Genes: mmp0089

2. Protoporphyrin ferro-lyase, EC 4.99.1.1
   Fe2 + Protoporphyrin => 2 H + Heme  (cytosol)

3. Fe(II):oxygen oxidoreductase, EC 1.16.3.1
   4 H + 4 Fe2 + O2 => 2 H2O + 4 fe3  (cytosol)

4. S-Adenosyl-L-methionine:uroporphyrin-III C-methyltransferase, EC 1.3.1.76
   NAD + Precorrin_2 <=> H + NADH + Sirohydrochlorin  (cytosol)
   Genes: mmp00966 or mmp0089

5. Nicotinate-nucleotide:dimethylbenzimidazole, EC 2.4.2.21
   Dimethylbenzimidazole + Nicotinate_ribonucleotide <=> H + Niacin + alpha-Ribazole_5'-phosphate  (cytosol)
   Genes: mmp0338

6. alpha-ribazole 5-phosphate phosphatase, EC 3.1.3.73
   H2O + alpha-Ribazole_5'-phosphate => H + Phosphate + alpha-Ribazole  (cytosol)

7. Adenosylcobalamin 5'-phosphate synthase, EC 2.7.8.26
   Adenosylcobinamide-GDP + alpha-Ribazole => GMP + Calomide  (cytosol)
   Genes: mmp0938

8. 5-Aminolevulinate hydro-lyase(adding 5-aminolevulinate and, EC 4.2.1.24
   2 5-Aminolevulinate => H + 2 H2O + Porphobilinogen  (cytosol)
   Genes: mmp1258

9. Porphobilinogen ammonia-lyase (polymerizing), EC 2.5.1.61, 4.3.1.8
   H2O + 4 Porphobilinogen => 4 NH3 + Hydroxymethylbilane  (cytosol)
   Genes: mmp0872

10. Hydroxymethylbilane hydro-lyase(cyclizing), EC 4.2.1.75
   Hydroxymethylbilane <=> H2O + UroporphyrinogenIII  (cytosol)
   Genes: mmp0394

11. S-Adenosyl-L-methionine:uroporphyrin-III C-methyltransferase, EC 2.1.1.107
   2 S-Adenosyl-L-methionine + UroporphyrinogenIII <=> 2 H + 2 S-Adenosyl-homocysteine + Precorrin_2  (cytosol)
   Genes: mmp0966

12. Uroporphyrinogen-III carboxy-lyase, EC 4.1.1.37
   4 H + UroporphyrinogenIII => 4 CO2 + CoproporphyrinogenIII  (cytosol)
   Genes: mmp830 and mmp1150

13. Coproporphyrinogen:oxygen oxidoreductase(decarboxylating), EC 1.3.3.3
   2 H + O2 + CoproporphyrinogenIII => 2 CO2 + 2 H2O + ProtoporphyrinogenIX  (cytosol)

14. Protoporphyrinogen-IX:oxygen oxidoreductase, EC 1.3.3.4
   3 O2 + 2 ProtoporphyrinogenIX => 6 H2O + 2 Protoporphyrin  (cytosol)
   Genes: mmp0768

15. (S)-4-Amino-5-oxopentanoate 4,5-aminomutase, EC 5.4.3.8
   5-Aminolevulinate <=> L-Glutamate1-semialdehyde  (cytosol)
   Genes: mmp0224

16. L-glutamate-semialdehyde: NADP+, EC 1.2.1.70
   H + NADPH + L-Glutamyl-tRNA-Glu <=> NADP + L-Glutamate1-semialdehyde + tRNA-Glu  (cytosol)
   Genes: mmp0088

17. L-Glutamate:tRNA(Glu) ligase (AMP-forming), EC 6.1.1.17, 6.1.1.24
   H + ATP + L-Glutamate + tRNA-Glu => PPi + AMP + L-Glutamyl-tRNA-Glu  (cytosol)
   Genes: mmp1011

18. ATP:cobinamide Cobeta-adenosyltransferase, EC 2.5.1.17
   ATP + Cobinamide => 2 H + Triphosphate + Adenosyl_cobinamide  (cytosol)

19. Adenosyl cobinamide kinase, EC 2.7.1.156
   ATP + Adenosyl_cobinamide => H + ADP + Adenosyl_cobinamide_phosphate  (cytosol)

20. Adenosyl cobinamide phosphate guanyltransferase, EC 2.7.7.62
   H + GTP + Adenosyl_cobinamide_phosphate => PPi + Adenosylcobinamide-GDP  (cytosol)

Genes: mmp0089, mmp0338, mmp1258, mmp0966, mmp00966, mmp0224, mmp0872, mmp0088, mmp1011, mmp0394, mmp830, mmp1150, mmp0768, mmp0938